One subsystem of iMM1415 (ImNotaGit/MTA), a genome-scale metabolic model of Mus musculus: 23 reactions and 15 genes.

reaction | equation | compartment | EC | gene rule | PMID
NAD kinase | ATP C10H12N5O13P3 + NAD+ => ADP C10H12N5O10P2 + H+ + NADP+ | cytosol | 2.7.1.23 | Nadk | -
NAD nucleosidase | H2O + NAD+ => ADPribose C15H21N5O14P2 + H+ + Nicotinamide | cytosol | 3.2.2.5, 3.2.2.6, 3.5.1.- | - | -
NMN synthetase | H+ + Nicotinamide + 5-Phospho-alpha-D-ribose 1-diphosphate => NMN C11H14N2O8P + Diphosphate | cytosol | 2.4.2.12 | - | -
Nicotinamide-nucleotide adenylyltransferase | ATP C10H12N5O13P3 + H+ + NMN C11H14N2O8P <=> NAD+ + Diphosphate | cytosol | 2.7.7.1, 2.7.7.18 | Nmnat3 or Nmnat2 or Nmnat2 | -
Nicotinamide N methyltransferase | S-Adenosyl-L-methionine + Nicotinamide => 1 Methylnicotinamide C7H9N2O + S-Adenosyl-L-homocysteine | cytosol | 2.1.1.1 | Nnmt | -
Purine nucleoside phosphorylase | Phosphate + N Ribosylnicotinamide C11H15N2O5 <=> H+ + Nicotinamide + Alpha-D-Ribose 1-phosphate | cytosol | 2.4.2, 2.4.2.1 | Pnp2 | -
Nucleotide phosphatase | H+ + Nicotinate + Alpha-D-Ribose 1-phosphate => Nicotinate D-ribonucleoside + Phosphate | cytosol | 2.4.2.1 | Pnp2 | -
Nicotinate D-ribonucleotide synthase (ATP) | ATP C10H12N5O13P3 + Nicotinate D-ribonucleoside => ADP C10H12N5O10P2 + H+ + Nicotinate D-ribonucleotide | cytosol | 2.7.1.173 | - | -
Nicotinate-nucleotide adenylyltransferase | ATP C10H12N5O13P3 + H+ + Nicotinate D-ribonucleotide => Deamino-NAD+ + Diphosphate | cytosol | 2.7.7.1, 2.7.7.18 | Enpp1 or Enpp3 or Enpp2 | -
Deamino-NAD+ nucleotidohydrolase | Deamino-NAD+ + H2O => AMP C10H12N5O7P + 2 H+ + Nicotinate D-ribonucleotide | cytosol | 3.6.1.22, 3.6.1.9 | Enpp1 or Enpp3 or Enpp2 | -
Nicotinate-nucleotide adenylyltransferase | ATP C10H12N5O13P3 + H+ + Nicotinate D-ribonucleotide <=> Deamino-NAD+ + Diphosphate | cytosol | 2.7.7.1, 2.7.7.18 | Nmnat3 or Nmnat2 or Nmnat2 | -
Nicotinate-mononucleotide adenylyltransferase | ATP C10H12N5O13P3 + Deamino-NAD+ + L-Glutamine + H2O => AMP C10H12N5O7P + L-Glutamate + H+ + NAD+ + Diphosphate | cytosol | 6.3.5.1 | Nadsyn1 | -
5'-nucleotidase | H2O + Nicotinate D-ribonucleotide => Nicotinate D-ribonucleoside + Phosphate | cytosol | 3.1.3.-, 3.1.3.5 | Nt5c2 | -
NAD nucleosidase,extracellular | H2O + NAD+ => ADPribose C15H21N5O14P2 + H+ + Nicotinamide | extracellular space | 3.2.2.5, 3.2.2.6, 3.5.1.- | Cd38 | -
NADP nucleosidase | H2O + NADP+ => ADPribose 2'-phosphate + H+ + Nicotinamide | cytosol | 3.2.2.6 | - | -
NADP nucleosidase,extracellular | H2O + NADP+ => ADPribose 2'-phosphate + H+ + Nicotinamide | extracellular space | 3.2.2.6 | Cd38 | -
Nicotinamide nucleotide adenylyltransferase  mitochondrial | ATP C10H12N5O13P3 + H+ + NMN C11H14N2O8P => NAD+ + Diphosphate | mitochondrion | 2.7.7.1, 2.7.7.18 | Nmnat3 | -
Nicotinamide-nucleotide adenylyltransferase | ATP C10H12N5O13P3 + H+ + NMN C11H14N2O8P => NAD+ + Diphosphate | nucleus | 2.7.7.1, 2.7.7.18 | Nmnat1 | -
Nicotinate nucleotide adenylyltransferase  mitochondrial | ATP C10H12N5O13P3 + H+ + Nicotinate D-ribonucleotide => Deamino-NAD+ + Diphosphate | mitochondrion | 2.7.7.1, 2.7.7.18 | Nmnat3 | -
ATP:nicotinamide-nucleotide adenylyltransferase, nucleus | ATP C10H12N5O13P3 + H+ + Nicotinate D-ribonucleotide => Deamino-NAD+ + Diphosphate | nucleus | 2.7.7.1, 2.7.7.18 | Nmnat1 | -
Nicotinate-nucleotide diphosphorylase (carboxylating) | 2 H+ + 5-Phospho-alpha-D-ribose 1-diphosphate + Quinolinate => CO2 + Nicotinate D-ribonucleotide + Diphosphate | cytosol | 2.4.2.19 | Qprt | -
Ribosylnicotinamide kinase | ATP C10H12N5O13P3 + N Ribosylnicotinamide C11H15N2O5 => ADP C10H12N5O10P2 + H+ + NMN C11H14N2O8P | cytosol | 2.7.1.22 | Nmrk1 | -
NAD(P) transhydrogenase | H+ [cytosol] + NADH [mitochondrion] + NADP+ [mitochondrion] => H+ [mitochondrion] + NAD+ [mitochondrion] + NADPH [mitochondrion] | several | 1.6.1.2, 1.6.1.5 | Nnt or Nnt | - Closed in the default model.

Subsystem: NAD Metabolism